# Biosynthesis of secondary metabolites - Pyricularia oryzae (part 1 of 3)
KEGG pathway mgr01110
Organism: Pyricularia oryzae (Eukaryotes > Fungi > Ascomycetes > Sordariomycetes)
The steps and any description are KEGG's general ones. This genome's genes are matched to them by orthology.
Class: Pathway map

Ergocalciferol biosynthesis, FPP => ergosterol/ergocalciferol (module M00102, complete in this genome)
Step 1: trans,trans-Farnesyl diphosphate <=> Presqualene diphosphate. 2 trans,trans-Farnesyl diphosphate <=> Diphosphate + Presqualene diphosphate (R00702, EC 2.5.1.21). Catalysed by farnesyl-diphosphate farnesyltransferase: MGG_09239.
Step 2: Presqualene diphosphate <=> Squalene. Presqualene diphosphate + NADPH + H+ <=> Diphosphate + Squalene + NADP+ (R02872, EC 2.5.1.21). Catalysed by farnesyl-diphosphate farnesyltransferase: MGG_09239.
Step 3: Squalene <=> (S)-2,3-Epoxysqualene. Squalene + Oxygen + [Reduced NADPH---hemoprotein reductase] <=> (S)-2,3-Epoxysqualene + [Oxidized NADPH---hemoprotein reductase] + H2O (R02874, EC 1.14.14.17). Catalysed by squalene monooxygenase: MGG_06139.
Step 4: (S)-2,3-Epoxysqualene <=> Lanosterol (R03199, EC 5.4.99.7). Catalysed by lanosterol synthase: MGG_11702.
Step 5: Lanosterol <=> 4,4-Dimethyl-5alpha-cholesta-8,14,24-trien-3beta-ol. Lanosterol + 3 [Reduced NADPH---hemoprotein reductase] + 3 Oxygen <=> 4,4-Dimethyl-5alpha-cholesta-8,14,24-trien-3beta-ol + Formate + 3 [Oxidized NADPH---hemoprotein reductase] + 4 H2O (R05640, EC 1.14.14.154). Catalysed by sterol 14alpha-demethylase: MGG_04432, MGG_04628.
Step 6: 4,4-Dimethyl-5alpha-cholesta-8,14,24-trien-3beta-ol <=> 14-Demethyllanosterol. 14-Demethyllanosterol + NADP+ <=> 4,4-Dimethyl-5alpha-cholesta-8,14,24-trien-3beta-ol + NADPH + H+ (R05639, EC 1.3.1.70). Catalysed by Delta14-sterol reductase: MGG_13986.
Step 7: 14-Demethyllanosterol <=> 4alpha-Methylzymosterol-4-carboxylate. 14-Demethyllanosterol + 6 Ferrocytochrome b5 + 3 Oxygen + 6 H+ <=> 4alpha-Methylzymosterol-4-carboxylate + 6 Ferricytochrome b5 + 4 H2O (R07509, EC 1.14.18.9). Catalysed by methylsterol monooxygenase: MGG_06133, MGG_17103.
Step 8: 4alpha-Methylzymosterol-4-carboxylate <=> 3-Keto-4-methylzymosterol. 4alpha-Methylzymosterol-4-carboxylate + NADP+ <=> 3-Keto-4-methylzymosterol + NADPH + H+ + CO2 (R07494, EC 1.1.1.170). Catalysed by sterol-4alpha-carboxylate 3-dehydrogenase (decarboxylating): MGG_04938, MGG_11399, MGG_15439.
Step 9: 3-Keto-4-methylzymosterol <=> 4alpha-Methylzymosterol. 3-Keto-4-methylzymosterol + NADPH + H+ <=> 4alpha-Methylzymosterol + NADP+ (R07495, EC 1.1.1.270). Catalysed by 3-keto steroid reductase: MGG_01303.
Step 10: 4alpha-Methylzymosterol <=> 4alpha-Carboxy-5alpha-cholesta-8,24-dien-3beta-ol. 4alpha-Methylzymosterol + 6 Ferrocytochrome b5 + 3 Oxygen + 6 H+ <=> 4alpha-Carboxy-5alpha-cholesta-8,24-dien-3beta-ol + 6 Ferricytochrome b5 + 4 H2O (R12403, EC 1.14.18.9). Catalysed by methylsterol monooxygenase: MGG_06133, MGG_17103.
Step 11: 4alpha-Carboxy-5alpha-cholesta-8,24-dien-3beta-ol <=> Zymosterone. 4alpha-Carboxy-5alpha-cholesta-8,24-dien-3beta-ol + NADP+ <=> Zymosterone + NADPH + H+ + CO2 (R12404, EC 1.1.1.170). Catalysed by sterol-4alpha-carboxylate 3-dehydrogenase (decarboxylating): MGG_04938, MGG_11399, MGG_15439.
Step 12: Zymosterone <=> Zymosterol. Zymosterone + NADPH + H+ <=> Zymosterol + NADP+ (R12405, EC 1.1.1.270). Catalysed by 3-keto steroid reductase: MGG_01303.
Step 13: Zymosterol <=> Fecosterol. S-Adenosyl-L-methionine + Zymosterol <=> S-Adenosyl-L-homocysteine + Fecosterol (R04427, EC 2.1.1.41). Catalysed by sterol 24-C-methyltransferase: MGG_04346, MGG_10568, MGG_10860.
Step 14: Fecosterol <=> Episterol (R07497). Catalysed by C-8 sterol isomerase: MGG_08624.
Step 15: Episterol <=> 5-Dehydroepisterol. Episterol + 2 Ferrocytochrome b5 + Oxygen + 2 H+ <=> 5-Dehydroepisterol + 2 Ferricytochrome b5 + 2 H2O (R07491, EC 1.14.19.20). Catalysed by Delta7-sterol 5-desaturase: MGG_08832.
Step 16: 5-Dehydroepisterol <=> Ergosta-5,7,22,24(28)-tetraen-3beta-ol. 5-Dehydroepisterol + NADPH + H+ + Oxygen <=> Ergosta-5,7,22,24(28)-tetraen-3beta-ol + NADP+ + 2 H2O (R07506, EC 1.14.19.41). Catalysed by sterol 22-desaturase: MGG_06047.
Step 17: Ergosta-5,7,22,24(28)-tetraen-3beta-ol <=> Ergosterol. Ergosterol + NADP+ <=> Ergosta-5,7,22,24(28)-tetraen-3beta-ol + NADPH + H+ (R05641, EC 1.3.1.71). Catalysed by Delta24(24(1))-sterol reductase: MGG_02465.
Step 18: Ergosterol => Vitamin D2. Ergosterol + hn <=> Vitamin D2 (R03677). Non-enzymatic.

Valine/isoleucine biosynthesis, pyruvate => valine / 2-oxobutanoate => isoleucine (module M00019, complete in this genome)
Step 1: Pyruvate <=> (S)-2-Acetolactate. (S)-2-Acetolactate + CO2 <=> 2 Pyruvate (R00226, EC 2.2.1.6). Catalysed by acetolactate synthase I/II/III large subunit: MGG_06868; acetolactate synthase I/III small subunit: MGG_01104.
Step 2: (S)-2-Acetolactate <=> 3-Hydroxy-3-methyl-2-oxobutanoic acid (R05071, EC 1.1.1.86). Catalysed by ketol-acid reductoisomerase: MGG_15774.
Step 3: 3-Hydroxy-3-methyl-2-oxobutanoic acid <=> (R)-2,3-Dihydroxy-3-methylbutanoate. (R)-2,3-Dihydroxy-3-methylbutanoate + NADP+ <=> 3-Hydroxy-3-methyl-2-oxobutanoic acid + NADPH + H+ (R04440, EC 1.1.1.86). Catalysed by ketol-acid reductoisomerase: MGG_15774.
  Alternative to steps 2-3: (S)-2-Acetolactate => (R)-2,3-Dihydroxy-3-methylbutanoate. (R)-2,3-Dihydroxy-3-methylbutanoate + NADP+ <=> (S)-2-Acetolactate + NADPH + H+ (R04439, EC 1.1.1.86). Catalysed by ketol-acid reductoisomerase: MGG_15774.
Step 4: (R)-2,3-Dihydroxy-3-methylbutanoate <=> 3-Methyl-2-oxobutanoic acid. (R)-2,3-Dihydroxy-3-methylbutanoate <=> 3-Methyl-2-oxobutanoic acid + H2O (R04441, EC 4.2.1.9). Catalysed by dihydroxy-acid dehydratase: MGG_01139, MGG_05345.
Step 5: 3-Methyl-2-oxobutanoic acid <=> L-Valine. L-Valine + 2-Oxoglutarate <=> 3-Methyl-2-oxobutanoic acid + L-Glutamate (R01214, EC 2.6.1.42). Catalysed by branched-chain amino acid aminotransferase: MGG_00942, MGG_02125, MGG_02489.
Step 6: New starting compound: 2-Oxobutanoate <=> (S)-2-Aceto-2-hydroxybutanoate. Pyruvate + 2-Oxobutanoate <=> (S)-2-Aceto-2-hydroxybutanoate + CO2 (R08648, EC 2.2.1.6). Catalysed by acetolactate synthase I/II/III large subunit: MGG_06868; acetolactate synthase I/III small subunit: MGG_01104.
Step 7: (S)-2-Aceto-2-hydroxybutanoate <=> (R)-3-Hydroxy-3-methyl-2-oxopentanoate (R05069, EC 1.1.1.86). Catalysed by ketol-acid reductoisomerase: MGG_15774.
Step 8: (R)-3-Hydroxy-3-methyl-2-oxopentanoate <=> (R)-2,3-Dihydroxy-3-methylpentanoate. (R)-2,3-Dihydroxy-3-methylpentanoate + NADP+ <=> (R)-3-Hydroxy-3-methyl-2-oxopentanoate + NADPH + H+ (R05068, EC 1.1.1.86). Catalysed by ketol-acid reductoisomerase: MGG_15774.
Step 9: (R)-2,3-Dihydroxy-3-methylpentanoate <=> (S)-3-Methyl-2-oxopentanoic acid. (R)-2,3-Dihydroxy-3-methylpentanoate <=> (S)-3-Methyl-2-oxopentanoic acid + H2O (R05070, EC 4.2.1.9). Catalysed by dihydroxy-acid dehydratase: MGG_01139, MGG_05345.
Step 10: (S)-3-Methyl-2-oxopentanoic acid <=> L-Isoleucine. L-Isoleucine + 2-Oxoglutarate <=> (S)-3-Methyl-2-oxopentanoic acid + L-Glutamate (R02199, EC 2.6.1.42). Catalysed by branched-chain amino acid aminotransferase: MGG_00942, MGG_02125, MGG_02489.

Histidine biosynthesis, PRPP => histidine (module M00026, complete in this genome)
Step 1: 5-Phospho-alpha-D-ribose 1-diphosphate <=> 1-(5-Phospho-D-ribosyl)-ATP. 1-(5-Phospho-D-ribosyl)-ATP + Diphosphate <=> ATP + 5-Phospho-alpha-D-ribose 1-diphosphate (R01071, EC 2.4.2.17). Catalysed by ATP phosphoribosyltransferase: MGG_15527.
Step 2: 1-(5-Phospho-D-ribosyl)-ATP <=> Phosphoribosyl-AMP. 1-(5-Phospho-D-ribosyl)-ATP + H2O <=> Phosphoribosyl-AMP + Diphosphate (R04035, EC 3.6.1.31). Catalysed by phosphoribosyl-ATP pyrophosphohydrolase / phosphoribosyl-AMP cyclohydrolase / histidinol dehydrogenase: MGG_01309.
Step 3: Phosphoribosyl-AMP <=> 5-(5-Phospho-D-ribosylaminoformimino)-1-(5-phosphoribosyl)-imidazole-4-carboxamide. Phosphoribosyl-AMP + H2O <=> 5-(5-Phospho-D-ribosylaminoformimino)-1-(5-phosphoribosyl)-imidazole-4-carboxamide (R04037, EC 3.5.4.19). Catalysed by phosphoribosyl-ATP pyrophosphohydrolase / phosphoribosyl-AMP cyclohydrolase / histidinol dehydrogenase: MGG_01309.
Step 4: 5-(5-Phospho-D-ribosylaminoformimino)-1-(5-phosphoribosyl)-imidazole-4-carboxamide <=> N-(5'-Phospho-D-1'-ribulosylformimino)-5-amino-1-(5''-phospho-D-ribosyl)-4-imidazolecarboxamide (R04640, EC 5.3.1.16). Catalysed by phosphoribosylformimino-5-aminoimidazole carboxamide ribotide isomerase: MGG_04998.
Step 5: N-(5'-Phospho-D-1'-ribulosylformimino)-5-amino-1-(5''-phospho-D-ribosyl)-4-imidazolecarboxamide <=> D-erythro-1-(Imidazol-4-yl)glycerol 3-phosphate. N-(5'-Phospho-D-1'-ribulosylformimino)-5-amino-1-(5''-phospho-D-ribosyl)-4-imidazolecarboxamide + L-Glutamine <=> D-erythro-1-(Imidazol-4-yl)glycerol 3-phosphate + 1-(5'-Phosphoribosyl)-5-amino-4-imidazolecarboxamide + L-Glutamate (R04558, EC 4.3.2.10). Catalysed by imidazole glycerol-phosphate synthase: MGG_00253.
Step 6: D-erythro-1-(Imidazol-4-yl)glycerol 3-phosphate <=> 3-(Imidazol-4-yl)-2-oxopropyl phosphate. D-erythro-1-(Imidazol-4-yl)glycerol 3-phosphate <=> 3-(Imidazol-4-yl)-2-oxopropyl phosphate + H2O (R03457, EC 4.2.1.19). Catalysed by imidazoleglycerol-phosphate dehydratase: MGG_07528.
Step 7: 3-(Imidazol-4-yl)-2-oxopropyl phosphate <=> L-Histidinol phosphate. L-Histidinol phosphate + 2-Oxoglutarate <=> 3-(Imidazol-4-yl)-2-oxopropyl phosphate + L-Glutamate (R03243, EC 2.6.1.9). Catalysed by histidinol-phosphate aminotransferase: MGG_14904.
Step 8: L-Histidinol phosphate <=> L-Histidinol. L-Histidinol phosphate + H2O <=> L-Histidinol + Orthophosphate (R03013, EC 3.1.3.15). Catalysed by histidinol-phosphatase (PHP family): MGG_06040.
Step 9: L-Histidinol <=> L-Histidinal. L-Histidinol + NAD+ <=> L-Histidinal + NADH + H+ (R03012, EC 1.1.1.23). Catalysed by phosphoribosyl-ATP pyrophosphohydrolase / phosphoribosyl-AMP cyclohydrolase / histidinol dehydrogenase: MGG_01309.
Step 10: L-Histidinal <=> L-Histidine. L-Histidinal + H2O + NAD+ <=> L-Histidine + NADH + H+ (R01163, EC 1.1.1.23). Catalysed by phosphoribosyl-ATP pyrophosphohydrolase / phosphoribosyl-AMP cyclohydrolase / histidinol dehydrogenase: MGG_01309.

Heme biosynthesis, animals and fungi, glycine => heme (module M00868, complete in this genome)
Step 1: Glycine <=> 5-Aminolevulinate. Succinyl-CoA + Glycine <=> 5-Aminolevulinate + CoA + CO2 (R00830, EC 2.3.1.37). Catalysed by 5-aminolevulinate synthase: MGG_06446.
Step 2: 5-Aminolevulinate <=> Porphobilinogen. 2 5-Aminolevulinate <=> Porphobilinogen + 2 H2O (R00036, EC 4.2.1.24). Catalysed by porphobilinogen synthase: MGG_10655.
Step 3: Porphobilinogen <=> Hydroxymethylbilane. 4 Porphobilinogen + H2O <=> Hydroxymethylbilane + 4 Ammonia (R00084, EC 2.5.1.61). Catalysed by hydroxymethylbilane synthase: MGG_04860.
Step 4: Hydroxymethylbilane <=> Uroporphyrinogen III. Hydroxymethylbilane <=> Uroporphyrinogen III + H2O (R03165, EC 4.2.1.75). Catalysed by uroporphyrinogen-III synthase: MGG_09567.
Step 5: Uroporphyrinogen III <=> Coproporphyrinogen III. Uroporphyrinogen III <=> Coproporphyrinogen III + 4 CO2 (R03197, EC 4.1.1.37). Catalysed by uroporphyrinogen decarboxylase: MGG_01622.
Step 6: Coproporphyrinogen III <=> Protoporphyrinogen IX. Coproporphyrinogen III + Oxygen <=> Protoporphyrinogen IX + 2 CO2 + 2 H2O (R03220, EC 1.3.3.3). Catalysed by coproporphyrinogen III oxidase: MGG_01061.
Step 7: Protoporphyrinogen IX <=> Protoporphyrin. Protoporphyrinogen IX + 3 Oxygen <=> Protoporphyrin + 3 Hydrogen peroxide (R03222, EC 1.3.3.4). Catalysed by protoporphyrinogen/coproporphyrinogen III oxidase: MGG_09924.
Step 8: Protoporphyrin <=> Heme. Protoporphyrin + Fe2+ <=> Heme + 2 H+ (R00310, EC 4.98.1.1). Catalysed by protoporphyrin/coproporphyrin ferrochelatase: MGG_15723.

Shikimate pathway, phosphoenolpyruvate + erythrose-4P => chorismate (module M00022, complete in this genome)
Step 1: Phosphoenolpyruvate + D-Erythrose 4-phosphate <=> 2-Dehydro-3-deoxy-D-arabino-heptonate 7-phosphate. Phosphoenolpyruvate + D-Erythrose 4-phosphate + H2O <=> 2-Dehydro-3-deoxy-D-arabino-heptonate 7-phosphate + Orthophosphate (R01826, EC 2.5.1.54). Catalysed by 3-deoxy-7-phosphoheptulonate synthase: MGG_05734, MGG_08596, MGG_09766.
Step 2: 2-Dehydro-3-deoxy-D-arabino-heptonate 7-phosphate <=> 3-Dehydroquinate. 2-Dehydro-3-deoxy-D-arabino-heptonate 7-phosphate <=> 3-Dehydroquinate + Orthophosphate (R03083, EC 4.2.3.4). Catalysed by 3-dehydroquinate synthase: MGG_00016; pentafunctional AROM polypeptide: MGG_01128.
Step 3: 3-Dehydroquinate <=> 3-Dehydroshikimate. 3-Dehydroquinate <=> 3-Dehydroshikimate + H2O (R03084, EC 4.2.1.10). Catalysed by 3-dehydroquinate dehydratase I: MGG_12392; 3-dehydroquinate dehydratase II: MGG_07782; pentafunctional AROM polypeptide: MGG_01128.
Step 4: 3-Dehydroshikimate <=> Shikimate. Shikimate + NADP+ <=> 3-Dehydroshikimate + NADPH + H+ (R02413, EC 1.1.1.25). Catalysed by pentafunctional AROM polypeptide: MGG_01128.
Step 5: Shikimate <=> Shikimate 3-phosphate. ATP + Shikimate <=> ADP + Shikimate 3-phosphate (R02412, EC 2.7.1.71). Catalysed by pentafunctional AROM polypeptide: MGG_01128.
Step 6: Shikimate 3-phosphate <=> 5-O-(1-Carboxyvinyl)-3-phosphoshikimate. Phosphoenolpyruvate + Shikimate 3-phosphate <=> Orthophosphate + 5-O-(1-Carboxyvinyl)-3-phosphoshikimate (R03460, EC 2.5.1.19). Catalysed by pentafunctional AROM polypeptide: MGG_01128.
Step 7: 5-O-(1-Carboxyvinyl)-3-phosphoshikimate <=> Chorismate. 5-O-(1-Carboxyvinyl)-3-phosphoshikimate <=> Chorismate + Orthophosphate (R01714, EC 4.2.3.5). Catalysed by chorismate synthase: MGG_03281.

C5 isoprenoid biosynthesis, mevalonate pathway (module M00095, complete in this genome)
Step 1: Acetyl-CoA <=> Acetoacetyl-CoA. 2 Acetyl-CoA <=> CoA + Acetoacetyl-CoA (R00238, EC 2.3.1.16, 2.3.1.9). Catalysed by acetyl-CoA C-acetyltransferase: MGG_01755, MGG_13499; acetyl-CoA acyltransferase 1: MGG_09512, MGG_10700, MGG_13647.
Step 2: Acetoacetyl-CoA + Acetyl-CoA <=> (S)-3-Hydroxy-3-methylglutaryl-CoA. (S)-3-Hydroxy-3-methylglutaryl-CoA + CoA <=> Acetyl-CoA + H2O + Acetoacetyl-CoA (R01978, EC 2.3.3.10). Catalysed by hydroxymethylglutaryl-CoA synthase: MGG_01026.
Step 3: (S)-3-Hydroxy-3-methylglutaryl-CoA <=> (R)-Mevalonate. (R)-Mevalonate + CoA + 2 NADP+ <=> (S)-3-Hydroxy-3-methylglutaryl-CoA + 2 NADPH + 2 H+ (R02082, EC 1.1.1.34). Catalysed by hydroxymethylglutaryl-CoA reductase (NADPH): MGG_08975.
Step 4: (R)-Mevalonate <=> (R)-5-Phosphomevalonate. ATP + (R)-Mevalonate <=> ADP + (R)-5-Phosphomevalonate (R02245, EC 2.7.1.36). Catalysed by mevalonate kinase: MGG_16219.
Step 5: (R)-5-Phosphomevalonate <=> (R)-5-Diphosphomevalonate. ATP + (R)-5-Phosphomevalonate <=> ADP + (R)-5-Diphosphomevalonate (R03245, EC 2.7.4.2). Catalysed by phosphomevalonate kinase: MGG_05812.
Step 6: (R)-5-Diphosphomevalonate <=> Isopentenyl diphosphate. ATP + (R)-5-Diphosphomevalonate <=> ADP + Orthophosphate + Isopentenyl diphosphate + CO2 (R01121, EC 4.1.1.33). Catalysed by diphosphomevalonate decarboxylase: MGG_09750.
Step 7: Isopentenyl diphosphate <=> Dimethylallyl diphosphate (R01123, EC 5.3.3.2). Catalysed by isopentenyl-diphosphate Delta-isomerase: MGG_07125.

Tryptophan biosynthesis, chorismate => tryptophan (module M00023, complete in this genome)
Step 1: Chorismate <=> Anthranilate. Chorismate + Ammonia <=> Anthranilate + Pyruvate + H2O (R00985, EC 4.1.3.27). Catalysed by anthranilate synthase component I: MGG_12760; anthranilate synthase / indole-3-glycerol phosphate synthase / phosphoribosylanthranilate isomerase: MGG_06425. Alternatively: Chorismate + L-Glutamine <=> Anthranilate + Pyruvate + L-Glutamate (R00986, EC 4.1.3.27). Catalysed by anthranilate synthase component I: MGG_12760; anthranilate synthase / indole-3-glycerol phosphate synthase / phosphoribosylanthranilate isomerase: MGG_06425.
Step 2: Anthranilate <=> N-(5-Phospho-D-ribosyl)anthranilate. N-(5-Phospho-D-ribosyl)anthranilate + Diphosphate <=> Anthranilate + 5-Phospho-alpha-D-ribose 1-diphosphate (R01073, EC 2.4.2.18). Catalysed by anthranilate phosphoribosyltransferase: MGG_05168.
Step 3: N-(5-Phospho-D-ribosyl)anthranilate <=> 1-(2-Carboxyphenylamino)-1-deoxy-D-ribulose 5-phosphate (R03509, EC 5.3.1.24). Catalysed by anthranilate synthase / indole-3-glycerol phosphate synthase / phosphoribosylanthranilate isomerase: MGG_06425.
Step 4: 1-(2-Carboxyphenylamino)-1-deoxy-D-ribulose 5-phosphate <=> Indoleglycerol phosphate. 1-(2-Carboxyphenylamino)-1-deoxy-D-ribulose 5-phosphate <=> Indoleglycerol phosphate + CO2 + H2O (R03508, EC 4.1.1.48). Catalysed by anthranilate synthase / indole-3-glycerol phosphate synthase / phosphoribosylanthranilate isomerase: MGG_06425.
Step 5: Indoleglycerol phosphate <=> L-Tryptophan. L-Serine + Indoleglycerol phosphate <=> L-Tryptophan + D-Glyceraldehyde 3-phosphate + H2O (R02722, EC 4.2.1.20). Catalysed by tryptophan synthase: MGG_12805.

Glyoxylate cycle (module M00012, complete in this genome)
Step 1: Acetyl-CoA + Oxaloacetate <=> Citrate. Citrate + CoA <=> Acetyl-CoA + H2O + Oxaloacetate (R00351, EC 2.3.3.1, 2.3.3.5). Catalysed by citrate synthase: MGG_02617, MGG_07202.
Step 2: Citrate <=> cis-Aconitate. Citrate <=> cis-Aconitate + H2O (R01325, EC 4.2.1.3). Catalysed by aconitate hydratase: MGG_03521.
Step 3: cis-Aconitate <=> Isocitrate. Isocitrate <=> cis-Aconitate + H2O (R01900, EC 4.2.1.3). Catalysed by aconitate hydratase: MGG_03521.
Step 4: Isocitrate <=> Glyoxylate. Isocitrate <=> Succinate + Glyoxylate (R00479, EC 4.1.3.1). Catalysed by isocitrate/methylisocitrate lyase: MGG_02616, MGG_04895.
Step 5: Acetyl-CoA + Glyoxylate <=> (S)-Malate. (S)-Malate + CoA <=> Acetyl-CoA + H2O + Glyoxylate (R00472, EC 2.3.3.9). Catalysed by malate synthase: MGG_02813.
Step 6: (S)-Malate <=> Oxaloacetate. (S)-Malate + NAD+ <=> Oxaloacetate + NADH + H+ (R00342, EC 1.1.1.37). Catalysed by malate dehydrogenase: MGG_08835, MGG_09367.

Threonine biosynthesis, aspartate => homoserine => threonine (module M00018, complete in this genome)
Step 1: L-Aspartate <=> 4-Phospho-L-aspartate. ATP + L-Aspartate <=> ADP + 4-Phospho-L-aspartate (R00480, EC 2.7.2.4). Catalysed by aspartate kinase: MGG_11805.
Step 2: 4-Phospho-L-aspartate <=> L-Aspartate 4-semialdehyde. L-Aspartate 4-semialdehyde + Orthophosphate + NADP+ <=> 4-Phospho-L-aspartate + NADPH + H+ (R02291, EC 1.2.1.11). Catalysed by aspartate-semialdehyde dehydrogenase: MGG_03051.
Step 3: L-Aspartate 4-semialdehyde <=> L-Homoserine. L-Homoserine + NAD+ <=> L-Aspartate 4-semialdehyde + NADH + H+ (R01773, EC 1.1.1.3). Catalysed by homoserine dehydrogenase: MGG_11450. Alternatively: L-Homoserine + NADP+ <=> L-Aspartate 4-semialdehyde + NADPH + H+ (R01775, EC 1.1.1.3). Catalysed by homoserine dehydrogenase: MGG_11450.
Step 4: L-Homoserine <=> O-Phospho-L-homoserine. ATP + L-Homoserine <=> ADP + O-Phospho-L-homoserine (R01771, EC 2.7.1.39). Catalysed by homoserine kinase: MGG_09550.
Step 5: O-Phospho-L-homoserine <=> L-Threonine. O-Phospho-L-homoserine + H2O <=> L-Threonine + Orthophosphate (R01466, EC 4.2.3.1). Catalysed by threonine synthase: MGG_03889, MGG_08923.

Leucine biosynthesis, 2-oxoisovalerate => 2-oxoisocaproate (module M00432, complete in this genome)
Step 1: 3-Methyl-2-oxobutanoic acid + Acetyl-CoA <=> alpha-Isopropylmalate. alpha-Isopropylmalate + CoA <=> Acetyl-CoA + 3-Methyl-2-oxobutanoic acid + H2O (R01213, EC 2.3.3.13). Catalysed by 2-isopropylmalate synthase: MGG_09812, MGG_13485.
Step 2: alpha-Isopropylmalate <=> (2R,3S)-3-Isopropylmalate. alpha-Isopropylmalate <=> 2-Isopropylmaleate + H2O (R03968, EC 4.2.1.33). Catalysed by 3-isopropylmalate dehydratase: MGG_01553. Then: (2R,3S)-3-Isopropylmalate <=> 2-Isopropylmaleate + H2O (R04001, EC 4.2.1.33). Catalysed by 3-isopropylmalate dehydratase: MGG_01553.
Step 3: (2R,3S)-3-Isopropylmalate => 4-Methyl-2-oxopentanoate. (2R,3S)-3-Isopropylmalate + NAD+ <=> (2S)-2-Isopropyl-3-oxosuccinate + NADH + H+ (R04426, EC 1.1.1.85). Catalysed by 3-isopropylmalate dehydrogenase: MGG_05223, MGG_09813. Then: 4-Methyl-2-oxopentanoate + CO2 <=> (2S)-2-Isopropyl-3-oxosuccinate (R01652). Non-enzymatic.

Phenylalanine biosynthesis, chorismate => phenylpyruvate => phenylalanine (module M00024, complete in this genome)
Step 1: Chorismate <=> Prephenate (R01715, EC 5.4.99.5). Catalysed by chorismate mutase: MGG_01710.
Step 2: Prephenate <=> Phenylpyruvate. Prephenate <=> Phenylpyruvate + H2O + CO2 (R01373, EC 4.2.1.51, 4.2.1.91). Catalysed by cyclohexadienyl dehydratase: MGG_01438; prephenate dehydratase: MGG_14843.
Step 3: Phenylpyruvate <=> L-Phenylalanine. L-Phenylalanine + 2-Oxoglutarate <=> Phenylpyruvate + L-Glutamate (R00694, EC 2.6.1.1, 2.6.1.5, 2.6.1.57, 2.6.1.9). Catalysed by histidinol-phosphate aminotransferase: MGG_14904; aromatic amino acid aminotransferase I / 2-aminoadipate transaminase: MGG_09919; aspartate aminotransferase, cytoplasmic: MGG_04156, MGG_05067; aspartate aminotransferase, mitochondrial: MGG_06530.

C10-C20 isoprenoid biosynthesis, non-plant eukaryotes (module M00367, complete in this genome)
Step 1: Dimethylallyl diphosphate + Isopentenyl diphosphate <=> Geranyl diphosphate. Dimethylallyl diphosphate + Isopentenyl diphosphate <=> Diphosphate + Geranyl diphosphate (R01658, EC 2.5.1.1). Catalysed by farnesyl diphosphate synthase: MGG_08649; geranylgeranyl diphosphate synthase, type III: MGG_00758, MGG_09448.
Step 2: Geranyl diphosphate + Isopentenyl diphosphate <=> trans,trans-Farnesyl diphosphate. Geranyl diphosphate + Isopentenyl diphosphate <=> Diphosphate + trans,trans-Farnesyl diphosphate (R02003, EC 2.5.1.10). Catalysed by farnesyl diphosphate synthase: MGG_08649; geranylgeranyl diphosphate synthase, type III: MGG_00758, MGG_09448.
Step 3: trans,trans-Farnesyl diphosphate + Isopentenyl diphosphate <=> Geranylgeranyl diphosphate. trans,trans-Farnesyl diphosphate + Isopentenyl diphosphate <=> Diphosphate + Geranylgeranyl diphosphate (R02061, EC 2.5.1.29). Catalysed by geranylgeranyl diphosphate synthase, type III: MGG_00758, MGG_09448.

Ferricrocin biosynthesis, ornithine => ferricrocin (module M01070, complete in this genome)
Step 1: L-Ornithine => N5-Hydroxy-L-ornithine. L-Ornithine + NADPH + H+ + Oxygen <=> N5-Hydroxy-L-ornithine + NADP+ + H2O (R10789, EC 1.14.13.195, 1.14.13.196). Catalysed by L-ornithine N5-monooxygenase: MGG_04212.
Step 2: N5-Hydroxy-L-ornithine => N5-Acetyl-N5-hydroxy-L-ornithine. N5-Hydroxy-L-ornithine + Acetyl-CoA <=> N5-Acetyl-N5-hydroxy-L-ornithine + CoA (R13749, EC 2.3.1.-). Catalysed by N5-hydroxyornithine acetyltransferase: MGG_09706.
Step 3: N5-Acetyl-N5-hydroxy-L-ornithine => Ferricrocin. 3 N5-Acetyl-N5-hydroxy-L-ornithine + 2 Glycine + L-Serine <=> Ferricrocin (R13750). Catalysed by ferricrocin synthase: MGG_12175.

Heme biosynthesis, plants and bacteria, glutamate => heme (module M00121, partly present)
Step 1: L-Glutamate <=> L-Glutamyl-tRNA(Glu). tRNA(Glu) + L-Glutamate + ATP <=> L-Glutamyl-tRNA(Glu) + Diphosphate + AMP (R05578, EC 6.1.1.17). Catalysed by glutamyl-tRNA synthetase: MGG_05275, MGG_05956.
Step 2: L-Glutamyl-tRNA(Glu) <=> (S)-4-Amino-5-oxopentanoate. Reaction R04109. No gene is listed for this step.
Step 3: (S)-4-Amino-5-oxopentanoate <=> 5-Aminolevulinate. 5-Aminolevulinate <=> (S)-4-Amino-5-oxopentanoate (R02272, EC 5.4.3.8). Catalysed by glutamate-1-semialdehyde 2,1-aminomutase: MGG_06058.
Step 4: 5-Aminolevulinate <=> Porphobilinogen. Reaction R00036 (MGG_10655), as in step 2 of module M00868.
Step 5: Porphobilinogen <=> Hydroxymethylbilane. Reaction R00084 (MGG_04860), as in step 3 of module M00868.
Step 6: Hydroxymethylbilane <=> Uroporphyrinogen III. Reaction R03165 (MGG_09567), as in step 4 of module M00868.
Step 7: Uroporphyrinogen III <=> Coproporphyrinogen III. Reaction R03197 (MGG_01622), as in step 5 of module M00868.
Step 8: Coproporphyrinogen III <=> Protoporphyrinogen IX. Reaction R03220 (MGG_01061), as in step 6 of module M00868.
Step 9: Protoporphyrinogen IX <=> Protoporphyrin. Reaction R03222 (MGG_09924), as in step 7 of module M00868.
Step 10: Protoporphyrin <=> Heme. Reaction R00310 (MGG_15723), as in step 8 of module M00868.

Photorespiration (module M00532, partly present)
Step 1: D-Ribulose 1,5-bisphosphate <=> 2-Phosphoglycolate + 3-Phospho-D-glycerate. Reaction R03140. No gene is listed for this step.
Step 2: 2-Phosphoglycolate <=> Glycolate. Reaction R01334. No gene is listed for this step.
Step 3: Glycolate + Oxygen <=> Glyoxylate + Hydrogen peroxide. Reaction R00475. No gene is listed for this step.
Step 4: Hydrogen peroxide <=> Oxygen. 2 Hydrogen peroxide <=> Oxygen + 2 H2O (R00009, EC 1.11.1.6). Catalysed by catalase: MGG_06442, MGG_10061.
Step 5: From the product of step 3: Glyoxylate + L-Glutamate <=> 2-Oxoglutarate + Glycine. Glycine + 2-Oxoglutarate <=> Glyoxylate + L-Glutamate (R00372, EC 2.6.1.44). Catalysed by alanine-glyoxylate transaminase / serine-glyoxylate transaminase / serine-pyruvate transaminase: MGG_02525.
  Alternative to step 5: Glyoxylate => Glycine. L-Alanine + Glyoxylate <=> Pyruvate + Glycine (R00369, EC 2.6.1.44). Catalysed by alanine-glyoxylate transaminase / serine-glyoxylate transaminase / serine-pyruvate transaminase: MGG_02525.
Step 6: Glycine <=> L-Serine. 5,10-Methylenetetrahydrofolate + Glycine + H2O <=> Tetrahydrofolate + L-Serine (R00945, EC 2.1.2.1). Catalysed by glycine hydroxymethyltransferase: MGG_00923, MGG_13781.
Step 7: L-Serine + Glyoxylate <=> Hydroxypyruvate + Glycine (R00588, EC 2.6.1.45). Catalysed by alanine-glyoxylate transaminase / serine-glyoxylate transaminase / serine-pyruvate transaminase: MGG_02525.
Step 8: Hydroxypyruvate <=> D-Glycerate. D-Glycerate + NAD+ <=> Hydroxypyruvate + NADH + H+ (R01388, EC 1.1.1.26). Catalysed by glyoxylate reductase: MGG_12929.
Step 9: D-Glycerate <=> 3-Phospho-D-glycerate. ATP + D-Glycerate <=> ADP + 3-Phospho-D-glycerate (R01514, EC 2.7.1.31). Catalysed by D-glycerate 3-kinase: MGG_06149.
Step 10: From the product of step 7: Glycine <=> Ammonia. Glycine + Tetrahydrofolate + NAD+ <=> 5,10-Methylenetetrahydrofolate + Ammonia + CO2 + NADH + H+ (R01221, EC 1.4.1.27). Catalysed by glycine cleavage system P protein (glycine dehydrogenase): MGG_15038; dihydrolipoyl dehydrogenase: MGG_17072; glycine cleavage system T protein (aminomethyltransferase): MGG_04826; glycine cleavage system H protein: MGG_04861.

Siroheme biosynthesis, glutamyl-tRNA => siroheme (module M00846, partly present)
Step 1: L-Glutamyl-tRNA(Glu) <=> (S)-4-Amino-5-oxopentanoate. Reaction R04109. No gene is listed for this step.
Step 2: (S)-4-Amino-5-oxopentanoate <=> 5-Aminolevulinate. Reaction R02272 (MGG_06058), as in step 3 of module M00121.
Step 3: 5-Aminolevulinate <=> Porphobilinogen. Reaction R00036 (MGG_10655), as in step 2 of module M00868.
Step 4: Porphobilinogen <=> Hydroxymethylbilane. Reaction R00084 (MGG_04860), as in step 3 of module M00868.
Step 5: Hydroxymethylbilane <=> Uroporphyrinogen III. Reaction R03165 (MGG_09567), as in step 4 of module M00868.
Step 6: Uroporphyrinogen III <=> Precorrin 2. 2 S-Adenosyl-L-methionine + Uroporphyrinogen III <=> 2 S-Adenosyl-L-homocysteine + Precorrin 2 (R03194, EC 2.1.1.107). Catalysed by uroporphyrin-III C-methyltransferase: MGG_10321.
Step 7: Precorrin 2 <=> Sirohydrochlorin. Precorrin 2 + NAD+ <=> Sirohydrochlorin + NADH + H+ (R03947, EC 1.3.1.76). Catalysed by precorrin-2 dehydrogenase / sirohydrochlorin ferrochelatase: MGG_17830.
Step 8: Sirohydrochlorin <=> Siroheme. Siroheme + 2 H+ <=> Fe2+ + Sirohydrochlorin (R02864, EC 4.99.1.4). Catalysed by precorrin-2 dehydrogenase / sirohydrochlorin ferrochelatase: MGG_17830.

Riboflavin biosynthesis, plants and bacteria, GTP => riboflavin/FMN/FAD (module M00125, partly present)
Step 1: GTP <=> 2,5-Diamino-6-(5-phospho-D-ribosylamino)pyrimidin-4(3H)-one. GTP + 4 H2O <=> Formate + 2,5-Diamino-6-(5-phospho-D-ribosylamino)pyrimidin-4(3H)-one + 2 Orthophosphate (R00425, EC 3.5.4.25). Catalysed by GTP cyclohydrolase II: MGG_10689.
Step 2: 2,5-Diamino-6-(5-phospho-D-ribosylamino)pyrimidin-4(3H)-one <=> 5-Amino-6-(5'-phosphoribosylamino)uracil. Reaction R03459. No gene is listed for this step.
Step 3: 5-Amino-6-(5'-phosphoribosylamino)uracil <=> 5-Amino-6-(5'-phospho-D-ribitylamino)uracil. Reaction R03458. No gene is listed for this step.
Step 4: 5-Amino-6-(5'-phospho-D-ribitylamino)uracil <=> 5-Amino-6-(1-D-ribitylamino)uracil. Reaction R07280. No gene is listed for this step.
Step 5: New starting compound: D-Ribulose 5-phosphate <=> L-3,4-Dihydroxybutan-2-one 4-phosphate. D-Ribulose 5-phosphate <=> L-3,4-Dihydroxybutan-2-one 4-phosphate + Formate (R07281, EC 4.1.99.12). Catalysed by 3,4-dihydroxy 2-butanone 4-phosphate synthase: MGG_01049.
Step 6: 5-Amino-6-(1-D-ribitylamino)uracil + L-3,4-Dihydroxybutan-2-one 4-phosphate <=> 6,7-Dimethyl-8-(D-ribityl)lumazine. 5-Amino-6-(1-D-ribitylamino)uracil + L-3,4-Dihydroxybutan-2-one 4-phosphate <=> 6,7-Dimethyl-8-(D-ribityl)lumazine + 2 H2O + Orthophosphate (R04457, EC 2.5.1.78). Catalysed by 6,7-dimethyl-8-ribityllumazine synthase: MGG_04626.
Step 7: 6,7-Dimethyl-8-(D-ribityl)lumazine <=> Riboflavin. 2 6,7-Dimethyl-8-(D-ribityl)lumazine <=> Riboflavin + 5-Amino-6-(1-D-ribitylamino)uracil (R00066, EC 2.5.1.9). Catalysed by riboflavin synthase: MGG_04586.
Step 8: Riboflavin <=> FMN. ATP + Riboflavin <=> ADP + FMN (R00549, EC 2.7.1.26). Catalysed by riboflavin kinase: MGG_14853.
Step 9: FMN <=> FAD. ATP + FMN <=> Diphosphate + FAD (R00161, EC 2.7.7.2). Catalysed by FAD synthetase: MGG_12267.

Pantothenate biosynthesis, valine/L-aspartate => pantothenate (module M00119, partly present)
Step 1: L-Valine <=> 3-Methyl-2-oxobutanoic acid. Reaction R01214 (MGG_00942, MGG_02125, MGG_02489), as in step 5 of module M00019.
Step 2: 3-Methyl-2-oxobutanoic acid <=> 2-Dehydropantoate. 5,10-Methylenetetrahydrofolate + 3-Methyl-2-oxobutanoic acid + H2O <=> Tetrahydrofolate + 2-Dehydropantoate (R01226, EC 2.1.2.11). Catalysed by 3-methyl-2-oxobutanoate hydroxymethyltransferase: MGG_00599.
Step 3: 2-Dehydropantoate <=> (R)-Pantoate. (R)-Pantoate + NADP+ <=> 2-Dehydropantoate + NADPH + H+ (R02472, EC 1.1.1.169). Catalysed by 2-dehydropantoate 2-reductase: MGG_01626.
Step 4: New starting compound: L-Aspartate <=> beta-Alanine. L-Aspartate <=> beta-Alanine + CO2 (R00489, EC 4.1.1.15). Catalysed by glutamate decarboxylase: MGG_02378, MGG_02817, MGG_03869.
Step 5: (R)-Pantoate + beta-Alanine <=> Pantothenate. ATP + (R)-Pantoate + beta-Alanine <=> AMP + Diphosphate + Pantothenate (R02473, EC 6.3.2.1). Catalysed by pantoate--beta-alanine ligase: MGG_01895.

Ornithine-ammonia cycle (module M00978, partly present)
Step 1: Ammonia <=> L-Glutamine. ATP + L-Glutamate + Ammonia <=> ADP + Orthophosphate + L-Glutamine (R00253, EC 6.3.1.2). Catalysed by glutamine synthetase: MGG_02538, MGG_06888, MGG_14279.
Step 2: L-Glutamine <=> Carbamoyl phosphate. 2 ATP + L-Glutamine + HCO3- + H2O <=> 2 ADP + Orthophosphate + L-Glutamate + Carbamoyl phosphate (R00575, EC 6.3.5.5). Catalysed by carbamoyl-phosphate synthase large subunit: MGG_04503; carbamoyl-phosphate synthase small subunit: MGG_01743; carbamoyl-phosphate synthase / aspartate carbamoyltransferase: MGG_01537.
Step 3: Carbamoyl phosphate <=> L-Citrulline. Carbamoyl phosphate + L-Ornithine <=> Orthophosphate + L-Citrulline (R01398, EC 2.1.3.3). Catalysed by ornithine carbamoyltransferase: MGG_01102.
Step 4: L-Citrulline <=> N-(L-Arginino)succinate. ATP + L-Citrulline + L-Aspartate <=> AMP + Diphosphate + N-(L-Arginino)succinate (R01954, EC 6.3.4.5). Catalysed by argininosuccinate synthase: MGG_15868.
Step 5: N-(L-Arginino)succinate <=> L-Arginine. N-(L-Arginino)succinate <=> Fumarate + L-Arginine (R01086, EC 4.3.2.1). Catalysed by argininosuccinate lyase: MGG_17278.
Step 6: L-Arginine <=> CO2 + Ammonia. Reaction R13308. No gene is listed for this step.

Fusarinine C biosynthesis, ornithine => fusarinine C (module M01071, partly present)
Step 1: (R)-Mevalonate <=> Mevalonyl-CoA (R13751). Catalysed by mevalonyl-CoA ligase: MGG_08288.
